Cardiolipin Biosynthesis CL(i-14:0/a-15:0/a-17:0/18:0) (SMP0365198)

Organism: Homo sapiens
Category: Metabolite Pathway / Metabolic

Description:
Cardiolipin (CL) is an important component of the inner mitochondrial membrane where it constitutes about 20% of the total lipid composition. It is essential for the optimal function of numerous enzymes that are involved in mitochondrial energy metabolism (Wikipedia). Cardiolipin biosynthesis occurs mainly in the mitochondria, but there also exists an alternative synthesis route for CDP-diacylglycerol that takes place in the endoplasmic reticulum. This second route may supplement this pathway. All membrane-localized enzymes are coloured dark green in the image. First, dihydroxyacetone phosphate (or glycerone phosphate) from glycolysis is used by the cytosolic enzyme glycerol-3-phosphate dehydrogenase [NAD(+)] to synthesize sn-glycerol 3-phosphate. Second, the mitochondrial outer membrane enzyme glycerol-3-phosphate acyltransferase esterifies an acyl-group to the sn-1 position of sn-glycerol 3-phosphate to form 1-acyl-sn-glycerol 3-phosphate (lysophosphatidic acid or LPA). Third, the enzyme 1-acyl-sn-glycerol-3-phosphate acyltransferase converts LPA into phosphatidic acid (PA or 1,2-diacyl-sn-glycerol 3-phosphate) by esterifying an acyl-group to the sn-2 position of the glycerol backbone. PA is then transferred to the inner mitochondrial membrane to continue cardiolipin synthesis. Fourth, magnesium-dependent phosphatidate cytidylyltransferase catalyzes the conversion of PA into CDP-diacylglycerol. Fifth, CDP-diacylglycerol--glycerol-3-phosphate 3-phosphatidyltransferase synthesizes phosphatidylglycerophosphate (PGP). Sixth, phosphatidylglycerophosphatase and protein-tyrosine phosphatase dephosphorylates PGP to form phosphatidylglycerol (PG). Last, cardiolipin synthase catalyzes the synthesis of cardiolipin by transferring a phosphatidyl group from a second CDP-diacylglycerol to PG. It requires a divalent metal cation cofactor.

Reactions among these elements:
1. Dihydroxyacetone phosphate + NADH => Glycerol 3-phosphate + NAD; enzyme: Glycerol-3-phosphate dehydrogenase [NAD(+)], cytoplasmic (GPD1)
2. Isotetradecanoyl-CoA + Glycerol 3-phosphate => Coenzyme A + LysoPA(i-14:0/0:0); enzyme: Glycerol-3-phosphate acyltransferase (GPAM)
3. LysoPA(i-14:0/0:0) + Anteisopentadecanoyl-CoA => PA(i-14:0/a-15:0) + Coenzyme A; enzyme: 1-Acyl-sn-glycerol-3-phosphate acyltransferase epsilon (AGPAT5)
4. Cytidine triphosphate + PA(i-14:0/a-15:0) => Pyrophosphate + CDP-DG(i-14:0/a-15:0); enzyme: Phosphatidate cytidylyltransferase 2 (CDS2)
5. CDP-DG(i-14:0/a-15:0) + Glycerol 3-phosphate => PGP(i-14:0/a-15:0) + Cytidine monophosphate; enzyme: CDP-diacylglycerol--glycerol-3-phosphate 3-phosphatidyltransferase, mitochondrial (PGS1)

Proteins:
Glycerol-3-phosphate dehydrogenase [NAD(+)], cytoplasmic (GPD1, P21695); 1-Acyl-sn-glycerol-3-phosphate acyltransferase epsilon (AGPAT5, Q9NUQ2); Phosphatidate cytidylyltransferase 2 (CDS2, O95674); CDP-diacylglycerol--glycerol-3-phosphate 3-phosphatidyltransferase, mitochondrial (PGS1, Q32NB8); Phosphatidylglycerophosphatase and protein-tyrosine phosphatase 1 (PTPMT1, Q8WUK0); Cardiolipin synthase (CRLS1, Q9UJA2); Glycerol-3-phosphate acyltransferase

Genes in the diagram:
GPAM

Metabolites:
Anteisopentadecanoyl-CoA; CDP-DG(i-14:0/a-15:0); Coenzyme A; Cytidine monophosphate; Cytidine triphosphate; Dihydroxyacetone phosphate; Glycerol 3-phosphate; Hydrogen Ion; Isotetradecanoyl-CoA; LysoPA(i-14:0/0:0); NAD; NADH; PA(i-14:0/a-15:0); PG(16:0/16:0); PGP(i-14:0/a-15:0); Phosphate; Pyrophosphate; Water

References:
PMID 16678169, PMID 21173190, PMID 22409430, PMID 16460752, PMID 24549054, PMID 7772607, PMID 14702039, PMID 17974005